One subsystem of AGORA2 Escherichia coli 2733950, a genome-scale metabolic model of Escherichia coli 2733950, version 2.01: 1162 reactions (part 4 of 6).

- Glycyl-L-aspartate [extracellular space] <=> Glycyl-L-aspartate [periplasm]. Glycyl-L-aspartate diffusion extracellular to periplasm, no gene assigned.
- ATP [cytosol] + Glycyl-L-aspartate [periplasm] + H2O [cytosol] => ADP [cytosol] + Glycyl-L-aspartate [cytosol] + H+ [cytosol] + phosphate [cytosol]. Glycyl-L-aspartate transport via ABC system, periplasmatic, no gene assigned.
- glycine betaine [extracellular space] <=> glycine betaine [periplasm]. glycine betaine diffusion extracellular to periplasm, no gene assigned.
- ATP [cytosol] + glycine betaine [periplasm] + H2O [cytosol] => ADP [cytosol] + glycine betaine [cytosol] + H+ [cytosol] + phosphate [cytosol]. Glycine betaine transport via ABC system, periplasmatic, no gene assigned.
- glycine betaine [periplasm] + H+ [periplasm] <=> glycine betaine [cytosol] + H+ [cytosol]. Glycine betaine transport via proton symport, reversible, periplasmatic, no gene assigned.
- Glycerol 3-phosphate [extracellular space] <=> Glycerol 3-phosphate [periplasm]. Glycerol 3-phosphate diffusion extracellular to periplasm, no gene assigned.
- ATP [cytosol] + Glycerol 3-phosphate [periplasm] + H2O [cytosol] => ADP [cytosol] + Glycerol 3-phosphate [cytosol] + H+ [cytosol] + phosphate [cytosol]. sn-Glycerol 3-phosphate transport via ABC system, periplasmatic (EC 3.6.3.20), no gene assigned.
- Glycerol 3-phosphate [periplasm] + H+ [periplasm] => Glycerol 3-phosphate [cytosol] + H+ [cytosol]. glycerol-3-phosphate transport in via proton symport irreversible, periplasmatic, no gene assigned.
- glycolate [extracellular space] <=> glycolate [periplasm]. glycolate diffusion extracellular to periplasm, no gene assigned.
- glycolate [periplasm] + H+ [periplasm] <=> glycolate [cytosol] + H+ [cytosol]. glycolate transport via proton symport, reversible, periplasmatic, no gene assigned.
- Gly-Cys [extracellular space] <=> Gly-Cys [periplasm]. Gly-Cys diffusion extracellular to periplasm, no gene assigned.
- ATP [cytosol] + Gly-Cys [periplasm] + H2O [cytosol] => ADP [cytosol] + Gly-Cys [cytosol] + H+ [cytosol] + phosphate [cytosol]. Gly-Cys ABC transporter, periplasmatic, no gene assigned.
- Glycerol [extracellular space] <=> Glycerol [periplasm]. Glycerol diffusion extracellular to periplasm, no gene assigned.
- Glycerol [cytosol] <=> Glycerol [periplasm]. Glycerol Transport via Channel, periplasmatic, no gene assigned.
- Glycyl-L-glutamine [extracellular space] <=> Glycyl-L-glutamine [periplasm]. Glycyl-L-glutamine diffusion extracellular to periplasm, no gene assigned.
- ATP [cytosol] + Glycyl-L-glutamine [periplasm] + H2O [cytosol] => ADP [cytosol] + Glycyl-L-glutamine [cytosol] + H+ [cytosol] + phosphate [cytosol]. Glycyl-L-glutamine transport via ABC system, periplasmatic, no gene assigned.
- Glycyl-L-glutamate [extracellular space] <=> Glycyl-L-glutamate [periplasm]. Glycyl-L-glutamate diffusion extracellular to periplasm, no gene assigned.
- ATP [cytosol] + Glycyl-L-glutamate [periplasm] + H2O [cytosol] => ADP [cytosol] + Glycyl-L-glutamate [cytosol] + H+ [cytosol] + phosphate [cytosol]. Glycyl-L-glutamate transport via ABC system, periplasmatic, no gene assigned.
- Glycylleucine [extracellular space] <=> Glycylleucine [periplasm]. Glycylleucine diffusion extracellular to periplasm, no gene assigned.
- Glycylleucine [periplasm] + H+ [periplasm] => Glycylleucine [cytosol] + H+ [cytosol]. Transport of Glycylleucine by the Apical Pept1 Amino Acid Transporters, periplasmatic, no gene assigned.
- Glycyl-L-methionine [extracellular space] <=> Glycyl-L-methionine [periplasm]. Glycyl-L-methionine diffusion extracellular to periplasm, no gene assigned.
- ATP [cytosol] + Glycyl-L-methionine [periplasm] + H2O [cytosol] => ADP [cytosol] + Glycyl-L-methionine [cytosol] + H+ [cytosol] + phosphate [cytosol]. Glycyl-L-methionine transport via ABC system, periplasmatic, no gene assigned.
- Glycylphenylalanine [extracellular space] <=> Glycylphenylalanine [periplasm]. Glycylphenylalanine diffusion extracellular to periplasm, no gene assigned.
- ATP [cytosol] + Glycylphenylalanine [periplasm] + H2O [cytosol] => ADP [cytosol] + Glycylphenylalanine [cytosol] + H+ [cytosol] + phosphate [cytosol]. Glycyl-L-phenylalanine transport via ABC system, periplasmatic, no gene assigned.
- Glycylproline [extracellular space] <=> Glycylproline [periplasm]. Glycylproline diffusion extracellular to periplasm, no gene assigned.
- ATP [cytosol] + Glycylproline [periplasm] + H2O [cytosol] => ADP [cytosol] + Glycylproline [cytosol] + H+ [cytosol] + phosphate [cytosol]. Glycyl-L-proline transport via ABC system, periplasmatic, no gene assigned.
- Glycyl-L-tyrosine [extracellular space] <=> Glycyl-L-tyrosine [periplasm]. Glycyl-L-tyrosine diffusion extracellular to periplasm, no gene assigned.
- ATP [cytosol] + Glycyl-L-tyrosine [periplasm] + H2O [cytosol] => ADP [cytosol] + Glycyl-L-tyrosine [cytosol] + H+ [cytosol] + phosphate [cytosol]. Glycyl-L-tyrosine transport via ABC system, periplasmatic, no gene assigned.
- Glycine [extracellular space] <=> Glycine [periplasm]. Glycine diffusion extracellular to periplasm, no gene assigned.
- Glycine [periplasm] + H+ [periplasm] <=> Glycine [cytosol] + H+ [cytosol]. Glycine Reversible Transport via Proton Symport, periplasmatic, no gene assigned.
- Gemfibrozil 1-O-Beta-Glucuronide [extracellular space] <=> Gemfibrozil 1-O-Beta-Glucuronide [periplasm]. Gemfibrozil 1-O-Beta-Glucuronide diffusion extracellular to periplasm, no gene assigned.
- Gemfibrozil 1-O-Beta-Glucuronide [periplasm] + H+ [periplasm] => Gemfibrozil 1-O-Beta-Glucuronide [cytosol] + H+ [cytosol]. Glucuronate transport in via proton symport Gemfibrozil 1-O-Beta-Glucuronide, periplasmatic, no gene assigned.
- M3 Glucuronide [extracellular space] <=> M3 Glucuronide [periplasm]. M3 Glucuronide diffusion extracellular to periplasm, no gene assigned.
- M3 Glucuronide [periplasm] + H+ [periplasm] => M3 Glucuronide [cytosol] + H+ [cytosol]. Glucuronate transport in via proton symport M3 Glucuronide, periplasmatic, no gene assigned.
- Gemfibrozil M3 (Benzoic Acid Metabolite) [cytosol] => Gemfibrozil M3 (Benzoic Acid Metabolite) [periplasm]. beta-glucuronidase reaction product export Gemfibrozil M3 (Benzoic Acid Metabolite), periplasmatic, no gene assigned.
- Gemfibrozil M3 (Benzoic Acid Metabolite) [extracellular space] <=> Gemfibrozil M3 (Benzoic Acid Metabolite) [periplasm]. Gemfibrozil M3 (Benzoic Acid Metabolite) diffusion extracellular to periplasm, no gene assigned.
- M2 Glucuronide [extracellular space] <=> M2 Glucuronide [periplasm]. M2 Glucuronide diffusion extracellular to periplasm, no gene assigned.
- M2 Glucuronide [periplasm] + H+ [periplasm] => M2 Glucuronide [cytosol] + H+ [cytosol]. Glucuronate transport in via proton symport M2 Glucuronide, periplasmatic, no gene assigned.
- Gemfibrozil M2 (Benzyl Alcohol Metabolite) [cytosol] => Gemfibrozil M2 (Benzyl Alcohol Metabolite) [periplasm]. beta-glucuronidase reaction product export Gemfibrozil M2 (Benzyl Alcohol Metabolite), periplasmatic, no gene assigned.
- Gemfibrozil M2 (Benzyl Alcohol Metabolite) [extracellular space] <=> Gemfibrozil M2 (Benzyl Alcohol Metabolite) [periplasm]. Gemfibrozil M2 (Benzyl Alcohol Metabolite) diffusion extracellular to periplasm, no gene assigned.
- M1 Glucuronide [extracellular space] <=> M1 Glucuronide [periplasm]. M1 Glucuronide diffusion extracellular to periplasm, no gene assigned.
- M1 Glucuronide [periplasm] + H+ [periplasm] => M1 Glucuronide [cytosol] + H+ [cytosol]. Glucuronate transport in via proton symport M1 Glucuronide, periplasmatic, no gene assigned.
- Gemfibrozil M1 (4-Ring Hydroxylated Metabolite) [cytosol] => Gemfibrozil M1 (4-Ring Hydroxylated Metabolite) [periplasm]. beta-glucuronidase reaction product export Gemfibrozil M1 (4-Ring Hydroxylated Metabolite), periplasmatic, no gene assigned.
- Gemfibrozil M1 (4-Ring Hydroxylated Metabolite) [extracellular space] <=> Gemfibrozil M1 (4-Ring Hydroxylated Metabolite) [periplasm]. Gemfibrozil M1 (4-Ring Hydroxylated Metabolite) diffusion extracellular to periplasm, no gene assigned.
- Gemfibrozil [cytosol] => Gemfibrozil [periplasm]. beta-glucuronidase reaction product export Gemfibrozil, periplasmatic, no gene assigned.
- Gemfibrozil [extracellular space] <=> Gemfibrozil [periplasm]. Gemfibrozil diffusion extracellular to periplasm, no gene assigned.
- Guanosine [extracellular space] <=> Guanosine [periplasm]. Guanosine diffusion extracellular to periplasm, no gene assigned.
- Guanosine [periplasm] + H+ [periplasm] <=> Guanosine [cytosol] + H+ [cytosol]. Guanosine Transport in via Proton Symport Reversible, periplasmatic, no gene assigned.
- glucuronide-thiomethyl-acetaminophen conjugate [extracellular space] <=> glucuronide-thiomethyl-acetaminophen conjugate [periplasm]. glucuronide-thiomethyl-acetaminophen conjugate diffusion extracellular to periplasm, no gene assigned.
- glucuronide-thiomethyl-acetaminophen conjugate [periplasm] + H+ [periplasm] => glucuronide-thiomethyl-acetaminophen conjugate [cytosol] + H+ [cytosol]. Glucuronate transport in via proton symport glucuronide-thiomethyl-acetaminophen conjugate, periplasmatic, no gene assigned.
- H2O [extracellular space] <=> H2O [periplasm]. Water diffusion extracellular to periplasm, no gene assigned.
- H2O [periplasm] <=> H2O [cytosol]. H2O Transport via Diffusion, periplasmatic, no gene assigned.
- Hydrogen [cytosol] <=> Hydrogen [periplasm]. hydrogen transport, periplasmatic, no gene assigned.
- Hydrogen [extracellular space] <=> Hydrogen [periplasm]. Hydrogen diffusion extracellular to periplasm, no gene assigned.
- Hexadecanoate (n-C16:0) [extracellular space] <=> Hexadecanoate (n-C16:0) [periplasm]. Hexadecanoate (n-C16:0) diffusion extracellular to periplasm, no gene assigned.
- H+ [periplasm] + Hexadecanoate (n-C16:0) [periplasm] => H+ [cytosol] + Hexadecanoate (n-C16:0) [cytosol]. Hexadecanoate transport via proton symport, periplasmatic, no gene assigned.
- hexanesulfonate [extracellular space] <=> hexanesulfonate [periplasm]. hexanesulfonate diffusion extracellular to periplasm, no gene assigned.
- ATP [cytosol] + H2O [cytosol] + hexanesulfonate [periplasm] => ADP [cytosol] + H+ [cytosol] + hexanesulfonate [cytosol] + phosphate [cytosol]. hexanesulfonate transport via ABC system, periplasmatic, no gene assigned.
- ATP [cytosol] + H2O [cytosol] + Hg2+ [cytosol] => ADP [cytosol] + H+ [cytosol] + Hg2+ [periplasm] + phosphate [cytosol]. Mercury (Hg+2) ABC transporter, periplasmatic, no gene assigned.
- Hg2+ [extracellular space] <=> Hg2+ [periplasm]. Hg2+ diffusion extracellular to periplasm, no gene assigned.
- L-histidine [extracellular space] <=> L-histidine [periplasm]. L-histidine diffusion extracellular to periplasm, no gene assigned.
- L-histidine [cytosol] <=> L-histidine [periplasm]. Transport of L-Histidine by Y+ Transporter, periplasmatic, no gene assigned.
- ATP [cytosol] + H2O [cytosol] + L-histidine [periplasm] => ADP [cytosol] + H+ [cytosol] + L-histidine [cytosol] + phosphate [cytosol]. L-histidine transport via ABC system, periplasmatic (EC 3.6.3.21), no gene assigned.
- H+ [periplasm] + L-histidine [periplasm] => H+ [cytosol] + L-histidine [cytosol]. L histidine transport in via proton symport, periplasmatic, no gene assigned.
- Hesperetin 3,7-Diglucuronide [extracellular space] <=> Hesperetin 3,7-Diglucuronide [periplasm]. Hesperetin 3,7-Diglucuronide diffusion extracellular to periplasm, no gene assigned.
- H+ [periplasm] + Hesperetin 3,7-Diglucuronide [periplasm] => H+ [cytosol] + Hesperetin 3,7-Diglucuronide [cytosol]. Glucuronate transport in via proton symport Hesperetin 3 7-Diglucuronide, periplasmatic, no gene assigned.
- Hesperetin 3-O-Glucuronide 7-Sulfate [extracellular space] <=> Hesperetin 3-O-Glucuronide 7-Sulfate [periplasm]. Hesperetin 3-O-Glucuronide 7-Sulfate diffusion extracellular to periplasm, no gene assigned.
- H+ [periplasm] + Hesperetin 3-O-Glucuronide 7-Sulfate [periplasm] => H+ [cytosol] + Hesperetin 3-O-Glucuronide 7-Sulfate [cytosol]. Glucuronate transport in via proton symport Hesperetin 3-O-Glucuronide 7-Sulfate, periplasmatic, no gene assigned.
- Hesperetin 3-O-Glucuronide (Aglycone Of Hesperidin) [extracellular space] <=> Hesperetin 3-O-Glucuronide (Aglycone Of Hesperidin) [periplasm]. Hesperetin 3-O-Glucuronide (Aglycone Of Hesperidin) diffusion extracellular to periplasm, no gene assigned.
- H+ [periplasm] + Hesperetin 3-O-Glucuronide (Aglycone Of Hesperidin) [periplasm] => H+ [cytosol] + Hesperetin 3-O-Glucuronide (Aglycone Of Hesperidin) [cytosol]. Glucuronate transport in via proton symport Hesperetin 3-O-Glucuronide (Aglycone Of Hesperidin), periplasmatic, no gene assigned.
- Hesperetin 3-O-Glucuronide (Aglycone Of Hesperidin) [cytosol] => Hesperetin 3-O-Glucuronide (Aglycone Of Hesperidin) [periplasm]. beta-glucuronidase reaction product export Hesperetin 3-O-Glucuronide (Aglycone Of Hesperidin), periplasmatic, no gene assigned.
- Hesperetin 3-O-Sulfate [cytosol] => Hesperetin 3-O-Sulfate [periplasm]. beta-glucuronidase reaction product export Hesperetin 3-O-Sulfate, periplasmatic, no gene assigned.
- Hesperetin 3-O-Sulfate [extracellular space] <=> Hesperetin 3-O-Sulfate [periplasm]. Hesperetin 3-O-Sulfate diffusion extracellular to periplasm, no gene assigned.
- Hesperetin 7-O-Glucuronide 3-Sulfate [extracellular space] <=> Hesperetin 7-O-Glucuronide 3-Sulfate [periplasm]. Hesperetin 7-O-Glucuronide 3-Sulfate diffusion extracellular to periplasm, no gene assigned.
- H+ [periplasm] + Hesperetin 7-O-Glucuronide 3-Sulfate [periplasm] => H+ [cytosol] + Hesperetin 7-O-Glucuronide 3-Sulfate [cytosol]. Glucuronate transport in via proton symport Hesperetin 7-O-Glucuronide 3-Sulfate, periplasmatic, no gene assigned.
- Hesperetin 7-O-Glucuronide (Aglycone Of Hesperidin) [extracellular space] <=> Hesperetin 7-O-Glucuronide (Aglycone Of Hesperidin) [periplasm]. Hesperetin 7-O-Glucuronide (Aglycone Of Hesperidin) diffusion extracellular to periplasm, no gene assigned.
- H+ [periplasm] + Hesperetin 7-O-Glucuronide (Aglycone Of Hesperidin) [periplasm] => H+ [cytosol] + Hesperetin 7-O-Glucuronide (Aglycone Of Hesperidin) [cytosol]. Glucuronate transport in via proton symport Hesperetin 7-O-Glucuronide (Aglycone Of Hesperidin), periplasmatic, no gene assigned.
- Hesperetin 7-O-Glucuronide (Aglycone Of Hesperidin) [cytosol] => Hesperetin 7-O-Glucuronide (Aglycone Of Hesperidin) [periplasm]. beta-glucuronidase reaction product export Hesperetin 7-O-Glucuronide (Aglycone Of Hesperidin), periplasmatic, no gene assigned.
- Hesperetin 7-O-Sulfate [cytosol] => Hesperetin 7-O-Sulfate [periplasm]. beta-glucuronidase reaction product export Hesperetin 7-O-Sulfate, periplasmatic, no gene assigned.
- Hesperetin 7-O-Sulfate [extracellular space] <=> Hesperetin 7-O-Sulfate [periplasm]. Hesperetin 7-O-Sulfate diffusion extracellular to periplasm, no gene assigned.
- Hesperetin [cytosol] => Hesperetin [periplasm]. beta-glucuronidase reaction product export Hesperetin, periplasmatic, no gene assigned.
- Hesperetin [extracellular space] <=> Hesperetin [periplasm]. Hesperetin diffusion extracellular to periplasm, no gene assigned.
- Hypoxanthine [extracellular space] <=> Hypoxanthine [periplasm]. Hypoxanthine diffusion extracellular to periplasm, no gene assigned.
- Hypoxanthine [periplasm] => Hypoxanthine [cytosol]. Hypoxanthine transport irreversible, periplasmatic, no gene assigned.
- H+ [extracellular space] <=> H+ [periplasm]. proton diffusion extracellular to periplasm, no gene assigned.
- ibuprofen acyl glucuronide [extracellular space] <=> ibuprofen acyl glucuronide [periplasm]. ibuprofen acyl glucuronide diffusion extracellular to periplasm, no gene assigned.
- H+ [periplasm] + ibuprofen acyl glucuronide [periplasm] => H+ [cytosol] + ibuprofen acyl glucuronide [cytosol]. Glucuronate transport in via proton symport ibuprofen acyl glucuronide, periplasmatic, no gene assigned.
- ibuprofen-S [cytosol] => ibuprofen-S [periplasm]. beta-glucuronidase reaction product export ibuprofen-S, periplasmatic, no gene assigned.
- ibuprofen-S [extracellular space] <=> ibuprofen-S [periplasm]. ibuprofen-S diffusion extracellular to periplasm, no gene assigned.
- L-Idonate [extracellular space] <=> L-Idonate [periplasm]. L-Idonate diffusion extracellular to periplasm, no gene assigned.
- H+ [periplasm] + L-Idonate [periplasm] <=> H+ [cytosol] + L-Idonate [cytosol]. L-idonate transport via proton symport, reversible, periplasmatic (EC 3.6.3), no gene assigned.
- L-isoleucine [extracellular space] <=> L-isoleucine [periplasm]. L-isoleucine diffusion extracellular to periplasm, no gene assigned.
- ATP [cytosol] + H2O [cytosol] + L-isoleucine [periplasm] => ADP [cytosol] + H+ [cytosol] + L-isoleucine [cytosol] + phosphate [cytosol]. L-isoleucine transport via ABC system, periplasmatic, no gene assigned.
- H+ [periplasm] + L-isoleucine [periplasm] <=> H+ [cytosol] + L-isoleucine [cytosol]. L-isoleucine reversible transport via proton symport, periplasmatic, no gene assigned.
- L-isoleucine [periplasm] + Sodium [periplasm] => L-isoleucine [cytosol] + Sodium [cytosol]. Transport of L-Isoleucine  via Sodium Symport, periplasmatic, no gene assigned.
- Indomethacin Glucuronide [extracellular space] <=> Indomethacin Glucuronide [periplasm]. Indomethacin Glucuronide diffusion extracellular to periplasm, no gene assigned.
- H+ [periplasm] + Indomethacin Glucuronide [periplasm] => H+ [cytosol] + Indomethacin Glucuronide [cytosol]. Glucuronate transport in via proton symport Indomethacin Glucuronide, periplasmatic, no gene assigned.
- Indomethacin [cytosol] => Indomethacin [periplasm]. beta-glucuronidase reaction product export Indomethacin, periplasmatic, no gene assigned.
- Indomethacin [extracellular space] <=> Indomethacin [periplasm]. Indomethacin diffusion extracellular to periplasm, no gene assigned.
- indole-3-acetate [extracellular space] <=> indole-3-acetate [periplasm]. indole-3-acetate diffusion extracellular to periplasm, no gene assigned.
- H+ [periplasm] + indole-3-acetate [periplasm] <=> H+ [cytosol] + indole-3-acetate [cytosol]. Indole-3-acetate transport in via proton symport reversible, periplasmatic, no gene assigned.
- Indole [extracellular space] <=> Indole [periplasm]. Indole diffusion extracellular to periplasm, no gene assigned.
- H+ [periplasm] + Indole [periplasm] <=> H+ [cytosol] + Indole [cytosol]. Indole transport via proton symport, reversible, periplasmatic, no gene assigned.
- Inosine [extracellular space] <=> Inosine [periplasm]. Inosine diffusion extracellular to periplasm, no gene assigned.
- H+ [periplasm] + Inosine [periplasm] <=> H+ [cytosol] + Inosine [cytosol]. Inosine Transport in via Proton Symport, Reversible, periplasmatic, no gene assigned.
- Indanyl Glucuronide M1 [extracellular space] <=> Indanyl Glucuronide M1 [periplasm]. Indanyl Glucuronide M1 diffusion extracellular to periplasm, no gene assigned.
- H+ [periplasm] + Indanyl Glucuronide M1 [periplasm] => H+ [cytosol] + Indanyl Glucuronide M1 [cytosol]. Glucuronate transport in via proton symport Indanyl Glucuronide M1, periplasmatic, no gene assigned.
- Indinavir [cytosol] => Indinavir [periplasm]. beta-glucuronidase reaction product export Indinavir, periplasmatic, no gene assigned.
- Indinavir [extracellular space] <=> Indinavir [periplasm]. Indinavir diffusion extracellular to periplasm, no gene assigned.
- Isethionic acid [extracellular space] <=> Isethionic acid [periplasm]. Isethionic acid diffusion extracellular to periplasm, no gene assigned.
- ATP [cytosol] + H2O [cytosol] + Isethionic acid [periplasm] => ADP [cytosol] + H+ [cytosol] + Isethionic acid [cytosol] + phosphate [cytosol]. isethionate transport via ABC system, periplasmatic, no gene assigned.
- Isoniazid [extracellular space] <=> Isoniazid [periplasm]. Isoniazid diffusion extracellular to periplasm, no gene assigned.
- Isoniazid [periplasm] <=> Isoniazid [cytosol]. Isoniazid permease, periplasmatic, no gene assigned.
- Isosorbide 5-Mononitrate 2-Beta-D-Glucuronide [extracellular space] <=> Isosorbide 5-Mononitrate 2-Beta-D-Glucuronide [periplasm]. Isosorbide 5-Mononitrate 2-Beta-D-Glucuronide diffusion extracellular to periplasm, no gene assigned.
- H+ [periplasm] + Isosorbide 5-Mononitrate 2-Beta-D-Glucuronide [periplasm] => H+ [cytosol] + Isosorbide 5-Mononitrate 2-Beta-D-Glucuronide [cytosol]. Glucuronate transport in via proton symport Isosorbide 5-Mononitrate 2-Beta-D-Glucuronide, periplasmatic, no gene assigned.
- Isosorbide 5-Mononitrate [cytosol] => Isosorbide 5-Mononitrate [periplasm]. beta-glucuronidase reaction product export Isosorbide 5-Mononitrate, periplasmatic, no gene assigned.
- Isosorbide 5-Mononitrate [extracellular space] <=> Isosorbide 5-Mononitrate [periplasm]. Isosorbide 5-Mononitrate  diffusion extracellular to periplasm, no gene assigned.
- Ketoprofen Glucuronide [extracellular space] <=> Ketoprofen Glucuronide [periplasm]. Ketoprofen Glucuronide diffusion extracellular to periplasm, no gene assigned.
- H+ [periplasm] + Ketoprofen Glucuronide [periplasm] => H+ [cytosol] + Ketoprofen Glucuronide [cytosol]. Glucuronate transport in via proton symport Ketoprofen Glucuronide, periplasmatic, no gene assigned.
- Ketoprofen (2-(3-Benzoylphenyl)Propionic Acid) [cytosol] => Ketoprofen (2-(3-Benzoylphenyl)Propionic Acid) [periplasm]. beta-glucuronidase reaction product export Ketoprofen (2-(3-Benzoylphenyl)Propionic Acid), periplasmatic, no gene assigned.
- Ketoprofen (2-(3-Benzoylphenyl)Propionic Acid) [extracellular space] <=> Ketoprofen (2-(3-Benzoylphenyl)Propionic Acid) [periplasm]. Ketoprofen (2-(3-Benzoylphenyl)Propionic Acid) diffusion extracellular to periplasm, no gene assigned.
- potassium [extracellular space] <=> potassium [periplasm]. potassium diffusion extracellular to periplasm, no gene assigned.
- potassium [periplasm] <=> potassium [cytosol]. potassium transport via uniport reversible (facilitated diffusion), periplasmatic, no gene assigned.
- H+ [periplasm] + potassium [cytosol] => H+ [cytosol] + potassium [periplasm]. potassium proton antiporter irreversible, periplasmatic, no gene assigned.
- Lactulose [extracellular space] <=> Lactulose [periplasm]. Lactulose diffusion extracellular to periplasm, no gene assigned.
- H+ [periplasm] + Lactulose [periplasm] <=> H+ [cytosol] + Lactulose [cytosol]. Lactulose transport via proton symport, periplasmatic, no gene assigned.
- D-lactate [extracellular space] <=> D-lactate [periplasm]. D-lactate diffusion extracellular to periplasm, no gene assigned.
- H+ [periplasm] + D-lactate [periplasm] <=> H+ [cytosol] + D-lactate [cytosol]. D-Lactate Transport via Proton Symport, periplasmatic, no gene assigned.
- L-lactate [extracellular space] <=> L-lactate [periplasm]. L-lactate diffusion extracellular to periplasm, no gene assigned.
- H+ [periplasm] + L-lactate [periplasm] <=> H+ [cytosol] + L-lactate [cytosol]. L-Lactate Reversible Transport via Proton Symport, periplasmatic, no gene assigned.
- Lactose [extracellular space] <=> Lactose [periplasm]. Lactose diffusion extracellular to periplasm, no gene assigned.
- ATP [cytosol] + H2O [cytosol] + Lactose [periplasm] => ADP [cytosol] + H+ [cytosol] + Lactose [cytosol] + phosphate [cytosol]. lactose transport via ABC system (import), periplasmatic, no gene assigned.
- H+ [periplasm] + Lactose [periplasm] <=> H+ [cytosol] + Lactose [cytosol]. Lactose transport via proton symport, periplasmatic, no gene assigned.
- L-cysteate(1-) [extracellular space] <=> L-cysteate(1-) [periplasm]. L-cysteate(1-) diffusion extracellular to periplasm, no gene assigned.
- L-cysteate(1-) [periplasm] + ATP [cytosol] + H2O [cytosol] => L-cysteate(1-) [cytosol] + ADP [cytosol] + H+ [cytosol] + phosphate [cytosol]. L-cysteate transport via ABC system, periplasmatic, no gene assigned.
- L-leucine [extracellular space] <=> L-leucine [periplasm]. L-leucine diffusion extracellular to periplasm, no gene assigned.
- ATP [cytosol] + H2O [cytosol] + L-leucine [periplasm] => ADP [cytosol] + H+ [cytosol] + L-leucine [cytosol] + phosphate [cytosol]. L-leucine transport via ABC system, periplasmatic, no gene assigned.
- H+ [periplasm] + L-leucine [periplasm] <=> H+ [cytosol] + L-leucine [cytosol]. L-leucine reversible transport via proton symport, periplasmatic, no gene assigned.
- L-leucine [periplasm] + Sodium [periplasm] => L-leucine [cytosol] + Sodium [cytosol]. Transport of L-Leucine via Sodium Symport, periplasmatic, no gene assigned.
- Losartan-E3174/ losartan-M6 [cytosol] => Losartan-E3174/ losartan-M6 [periplasm]. beta-glucuronidase reaction product export Losartan-E3174/ losartan-M6, periplasmatic, no gene assigned.
- Losartan-E3174/ losartan-M6 [extracellular space] <=> Losartan-E3174/ losartan-M6 [periplasm]. Losartan-E3174/ losartan-M6 diffusion extracellular to periplasm, no gene assigned.
- Losartan-N1-glucuronide [extracellular space] <=> Losartan-N1-glucuronide [periplasm]. Losartan-N1-glucuronide diffusion extracellular to periplasm, no gene assigned.
- H+ [periplasm] + Losartan-N1-glucuronide [periplasm] => H+ [cytosol] + Losartan-N1-glucuronide [cytosol]. Glucuronate transport in via proton symport Losartan-N1-glucuronide, periplasmatic, no gene assigned.
- Losartan-M4 (glucuronide derivative) [extracellular space] <=> Losartan-M4 (glucuronide derivative) [periplasm]. Losartan-M4 (glucuronide derivative) diffusion extracellular to periplasm, no gene assigned.
- H+ [periplasm] + Losartan-M4 (glucuronide derivative) [periplasm] => H+ [cytosol] + Losartan-M4 (glucuronide derivative) [cytosol]. Glucuronate transport in via proton symport Losartan-M4 (glucuronide derivative), periplasmatic, no gene assigned.
- Losartan-N2-glucuronide / Losartan-M7 [extracellular space] <=> Losartan-N2-glucuronide / Losartan-M7 [periplasm]. Losartan-N2-glucuronide / Losartan-M7 diffusion extracellular to periplasm, no gene assigned.
- H+ [periplasm] + Losartan-N2-glucuronide / Losartan-M7 [periplasm] => H+ [cytosol] + Losartan-N2-glucuronide / Losartan-M7 [cytosol]. Glucuronate transport in via proton symport Losartan-N2-glucuronide / Losartan-M7, periplasmatic, no gene assigned.
- Losartan [cytosol] => Losartan [periplasm]. beta-glucuronidase reaction product export Losartan, periplasmatic, no gene assigned.
- Losartan [extracellular space] <=> Losartan [periplasm]. Losartan diffusion extracellular to periplasm, no gene assigned.
- Glycodeoxycholic Acid [extracellular space] <=> Glycodeoxycholic Acid [periplasm]. Glycodeoxycholic Acid diffusion extracellular to periplasm, no gene assigned.
- Maltohexaose [extracellular space] <=> Maltohexaose [periplasm]. Maltohexaose diffusion extracellular to periplasm, no gene assigned.
- ATP [cytosol] + H2O [cytosol] + Maltohexaose [periplasm] => ADP [cytosol] + H+ [cytosol] + Maltohexaose [cytosol] + phosphate [cytosol]. maltohexaose transport via ABC system, periplasmatic, no gene assigned.
- maltotriose [extracellular space] <=> maltotriose [periplasm]. maltotriose diffusion extracellular to periplasm, no gene assigned.
- ATP [cytosol] + H2O [cytosol] + maltotriose [periplasm] => ADP [cytosol] + H+ [cytosol] + maltotriose [cytosol] + phosphate [cytosol]. Maltotriose transport via ABC system, periplasmatic (EC 3.6.3), no gene assigned.
- Maltose [extracellular space] <=> Maltose [periplasm]. Maltose diffusion extracellular to periplasm, no gene assigned.
- ATP [cytosol] + H2O [cytosol] + Maltose [periplasm] => ADP [cytosol] + H+ [cytosol] + Maltose [cytosol] + phosphate [cytosol]. maltose transport via ABC system, periplasmatic (EC 3.6.3.19), no gene assigned.
- Maltose [periplasm] + Phosphoenolpyruvate [cytosol] => Maltose 6-phosphate [cytosol] + Pyruvate [cytosol]. maltose transport via PEP:Pyr PTS, periplasmatic, no gene assigned.
- L-malate [extracellular space] <=> L-malate [periplasm]. (S)-malate(2-) diffusion extracellular to periplasm, no gene assigned.
- 2 H+ [periplasm] + L-malate [periplasm] => 2 H+ [cytosol] + L-malate [cytosol]. Malate transport via proton symport (2 H), periplasmatic, no gene assigned.
- H+ [periplasm] + L-malate [periplasm] <=> H+ [cytosol] + L-malate [cytosol]. L-malate reversible transport via proton symport, periplasmatic, no gene assigned.
- D-Mannose 6-phosphate [extracellular space] <=> D-Mannose 6-phosphate [periplasm]. D-Mannose 6-phosphate diffusion extracellular to periplasm, no gene assigned.
- D-Mannose 6-phosphate [periplasm] + 2 phosphate [cytosol] => D-Mannose 6-phosphate [cytosol] + 2 phosphate [periplasm]. Mannose-6-phosphate transport via phosphate antiport, periplasmatic, no gene assigned.
- mannotriose (beta-1,4) [extracellular space] <=> mannotriose (beta-1,4) [periplasm]. mannotriose (beta-1,4) diffusion extracellular to periplasm, no gene assigned.
- ATP [cytosol] + H2O [cytosol] + mannotriose (beta-1,4) [periplasm] => ADP [cytosol] + H+ [cytosol] + mannotriose (beta-1,4) [cytosol] + phosphate [cytosol]. mannotriose transport via ABC transporter, periplasmatic, no gene assigned.
- D-Mannose [extracellular space] <=> D-Mannose [periplasm]. D-Mannose diffusion extracellular to periplasm, no gene assigned.
- ATP [cytosol] + H2O [cytosol] + D-Mannose [periplasm] => ADP [cytosol] + H+ [cytosol] + D-Mannose [cytosol] + phosphate [cytosol]. mannose transport via ABC transporter, periplasmatic, no gene assigned.
- D-Mannose [periplasm] + Phosphoenolpyruvate [cytosol] => D-Mannose 6-phosphate [cytosol] + Pyruvate [cytosol]. D-mannose transport via PEP:Pyr PTS, periplasmatic, no gene assigned.
- Midazolam-Glucuronide [extracellular space] <=> Midazolam-Glucuronide [periplasm]. Midazolam-Glucuronide diffusion extracellular to periplasm, no gene assigned.
- H+ [periplasm] + Midazolam-Glucuronide [periplasm] => H+ [cytosol] + Midazolam-Glucuronide [cytosol]. Glucuronate transport in via proton symport Midazolam-glucuronide, periplasmatic, no gene assigned.
- Midazolam Glucuronide [extracellular space] <=> Midazolam Glucuronide [periplasm]. Midazolam Glucuronide diffusion extracellular to periplasm, no gene assigned.
- H+ [periplasm] + Midazolam Glucuronide [periplasm] => H+ [cytosol] + Midazolam Glucuronide [cytosol]. Glucuronate transport in via proton symport Midazolam Glucuronide, periplasmatic, no gene assigned.
- Midazolam [cytosol] => Midazolam [periplasm]. beta-glucuronidase reaction product export Midazolam, periplasmatic, no gene assigned.
- Midazolam [extracellular space] <=> Midazolam [periplasm]. Midazolam diffusion extracellular to periplasm, no gene assigned.
- Melibiose [extracellular space] <=> Melibiose [periplasm]. Melibiose diffusion extracellular to periplasm, no gene assigned.
- H+ [periplasm] + Melibiose [periplasm] <=> H+ [cytosol] + Melibiose [cytosol]. Melibiose transport in via symport, reversible, periplasmatic, no gene assigned.
- methanol [extracellular space] <=> methanol [periplasm]. methanol diffusion extracellular to periplasm, no gene assigned.
- methanol [periplasm] <=> methanol [cytosol]. Methanol Diffusion, periplasmatic, no gene assigned.
- L-methionyl-L-alanine [extracellular space] <=> L-methionyl-L-alanine [periplasm]. L-methionyl-L-alanine diffusion extracellular to periplasm, no gene assigned.
- ATP [cytosol] + H2O [cytosol] + L-methionyl-L-alanine [periplasm] => ADP [cytosol] + H+ [cytosol] + L-methionyl-L-alanine [cytosol] + phosphate [cytosol]. L-methionyl-L-alanine transport via ABC system, periplasmatic, no gene assigned.
- L-methionine-R-sulfoxide [extracellular space] <=> L-methionine-R-sulfoxide [periplasm]. L-methionine-R-sulfoxide diffusion extracellular to periplasm, no gene assigned.
- ATP [cytosol] + H2O [cytosol] + L-methionine-R-sulfoxide [periplasm] => ADP [cytosol] + H+ [cytosol] + L-methionine-R-sulfoxide [cytosol] + phosphate [cytosol]. L-methionine R-oxide transport via ABC system, periplasmatic, no gene assigned.
- L-Methionine Sulfoxide [extracellular space] <=> L-Methionine Sulfoxide [periplasm]. L-Methionine Sulfoxide diffusion extracellular to periplasm, no gene assigned.
- ATP [cytosol] + H2O [cytosol] + L-Methionine Sulfoxide [periplasm] => ADP [cytosol] + H+ [cytosol] + L-Methionine Sulfoxide [cytosol] + phosphate [cytosol]. L-methionine S-oxide transport via ABC system, periplasmatic, no gene assigned.
- D-Methionine [extracellular space] <=> D-Methionine [periplasm]. D-Methionine diffusion extracellular to periplasm, no gene assigned.
- ATP [cytosol] + H2O [cytosol] + D-Methionine [periplasm] => ADP [cytosol] + H+ [cytosol] + D-Methionine [cytosol] + phosphate [cytosol]. D-methionine transport via ABC system, periplasmatic, no gene assigned.
- L-methionine [extracellular space] <=> L-methionine [periplasm]. L-methionine diffusion extracellular to periplasm, no gene assigned.
- ATP [cytosol] + H2O [cytosol] + L-methionine [periplasm] => ADP [cytosol] + H+ [cytosol] + L-methionine [cytosol] + phosphate [cytosol]. L-methionine transport via ABC system, periplasmatic, no gene assigned.
- magnesium [extracellular space] <=> magnesium [periplasm]. magnesium diffusion extracellular to periplasm, no gene assigned.
- ATP [cytosol] + H2O [cytosol] + magnesium [periplasm] => ADP [cytosol] + H+ [cytosol] + magnesium [cytosol] + phosphate [cytosol]. magnesium transport via ABC system, periplasmatic, no gene assigned.
- magnesium [cytosol] <=> magnesium [periplasm]. magnesium transport in/out via permease (no H+), periplasmatic, no gene assigned.
- Misonidazole Glucuronide [extracellular space] <=> Misonidazole Glucuronide [periplasm]. Misonidazole Glucuronide diffusion extracellular to periplasm, no gene assigned.
- H+ [periplasm] + Misonidazole Glucuronide [periplasm] => H+ [cytosol] + Misonidazole Glucuronide [cytosol]. Glucuronate transport in via proton symport Misonidazole Glucuronide, periplasmatic, no gene assigned.
- Misonidazole [cytosol] => Misonidazole [periplasm]. beta-glucuronidase reaction product export Misonidazole, periplasmatic, no gene assigned.
- Misonidazole [extracellular space] <=> Misonidazole [periplasm]. Misonidazole diffusion extracellular to periplasm, no gene assigned.
- Menaquinone 8 [cytosol] <=> Menaquinone 8 [periplasm]. Menaquinone Secretion/ Uptake (Menaquinone 8), periplasmatic, no gene assigned.

Subsystem: Transport, periplasmatic